metebolic_model_Methylocystis_parvus (xinlia/BuildGEM): biotin biosynthesis I
Organism: an organism or community that the file does not name
9 reactions and 10 genes.
The model file names no subsystems; reactions are grouped by the subsystem or pathway that their identifiers have in BiGG, VMH, KEGG or MetaCyc, so a group may be only a fragment of its pathway.

1. 3-oxo-glutaryl-[acp] methyl ester synthase
   Malonyl-acyl-carrierprotein- + Malonyl-acp-methyl-ester <-> CO2 + ACP + 3-Ketoglutaryl-ACP-methyl-ester  (cytosol)
   Genes: O5O_RS0120890 or O5O_RS0104720

2. 3-oxo-glutaryl-[acp] methyl ester reductase, EC 1.1.1.100
   NADPH + H+ + 3-Ketoglutaryl-ACP-methyl-ester <-> NADP + 3-Hydroxyglutaryl-ACP-methyl-ester  (cytosol)
   Genes: O5O_RS0104710

3. RXN-11477, EC 4.2.1.59
   3-Hydroxyglutaryl-ACP-methyl-ester -> H2O + Enoylglutaryl-ACP-methyl-esters  (cytosol)
   Genes: O5O_RS0116590

4. RXN-11478, EC 1.3.1.10
   NADPH + H+ + Enoylglutaryl-ACP-methyl-esters <-> NADP + Glutaryl-ACP-methyl-esters  (cytosol)
   Genes: O5O_RS0114065 and O5O_RS0100735 and O5O_RS0111760 and O5O_RS0120880

5. RXN-11479, EC 2.3.1.41
   Malonyl-acyl-carrierprotein- + Glutaryl-ACP-methyl-esters -> CO2 + ACP + 3-Ketopimeloyl-ACP-methyl-esters  (cytosol)
   Genes: O5O_RS0120890

6. 3-oxo-pimeloyl-[acp] methyl ester reductase, EC 1.1.1.100
   NADPH + H+ + 3-Ketopimeloyl-ACP-methyl-esters <-> NADP + 3-hydroxypimeloyl-ACP-methyl-esters  (cytosol)
   Genes: O5O_RS0104710 or O5O_RS0121115

7. RXN-11481, EC 4.2.1.59
   3-hydroxypimeloyl-ACP-methyl-esters -> H2O + Enoylpimeloyl-ACP-methyl-esters  (cytosol)
   Genes: O5O_RS0116590

8. RXN-11482, EC 1.3.1.10
   NADPH + H+ + Enoylpimeloyl-ACP-methyl-esters <-> NADP + O-[S-(6-methoxycarbonylhexanoyl)pantetheine-4'-phosphoryl]-L-serine(1-) residue  (cytosol)
   Genes: O5O_RS0111760 and O5O_RS0100735 and O5O_RS0114065 and O5O_RS0120880

9. biotin synthase, EC 2.8.1.6
   2 S-Adenosyl-L-methionine + L-Cysteine + Dethiobiotin -> L-Alanine + 2 L-Methionine + BIOT + 2 5'-Deoxyadenosine  (cytosol)
   Genes: O5O_RS0115455